One subsystem of Model Exported from COBRA Toolbox (emilpaulitz/PCM), a genome-scale metabolic model of an organism or community that the file does not name: 38 reactions.

Boundary reactions, chloroplast, enters the system: Photon; Starch, X+5 glucose units; O2, oxygen.

Boundary reactions, cytosol, enters the system: Acetate; Adenosine 5-monophosphate; CO2, carbon dioxide; Coenzyme A; Cytidine triphosphate; Guanosine diphosphate; beta-D-glucose 6-phosphate; Guanosine triphosphate; H2O, water; Hydrosulfide; Nicotinamide adenine dinucleotide; Nitrite; D-Ribose; Sulfate; Uracil; (R)-N6-dihydrolipoyl-L-lysyl-(protein); S-Adenosylmethionine; [GP0101] PC(16:0/18:2(9Z,12Z)); [GP0101] PC(18:1(9Z)_18:2(9Z,12Z)); [GP0101] PC(18:2(9Z,12Z)/18:2(9Z,12Z)); H+, proton; Glutamate; tRNA(Glu); Magnesium_cation; Sucrose; Deoxycytidine; dCMP; 2-Oxosuccinamate; Methylglyoxal; Pyridoxal phosphate; 5-Methoxytryptamine; Serotonin.

Boundary reactions, cytosol, both ways: 2-Oxoglutaramate; 3-Aminopropanal; Choline.

Subsystem: import